Cardiolipin Biosynthesis CL(i-13:0/i-20:0/i-21:0/a-25:0) (SMP0059788, PW060732)

Organism: Homo sapiens
Category: Disease

Description
Cardiolipin (CL) is an important component of the inner mitochondrial membrane where it constitutes about 20% of the total lipid composition. It is essential for the optimal function of numerous enzymes that are involved in mitochondrial energy metabolism. (Wikipedia) Cardiolipin biosynthesis occurs mainly in the mitochondria, but there also exists an alternative synthesis route for CDP-diacylglycerol that takes place in the endoplasmic reticulum. This second route may supplement this pathway. All membrane-localized enzymes are coloured dark green in the image. First, dihydroxyacetone phosphate (or glycerone phosphate) from glycolysis is used by the cytosolic enzyme glycerol-3-phosphate dehydrogenase [NAD(+)] to synthesize sn-glycerol 3-phosphate. Second, the mitochondrial outer membrane enzyme glycerol-3-phosphate acyltransferase esterifies an acyl-group to the sn-1 position of sn-glycerol 3-phosphate to form 1-acyl-sn-glycerol 3-phosphate (lysophosphatidic acid or LPA). Third, the enzyme 1-acyl-sn-glycerol-3-phosphate acyltransferase converts LPA into phosphatidic acid (PA or 1,2-diacyl-sn-glycerol 3-phosphate) by esterifying an acyl-group to the sn-2 position of the glycerol backbone. PA is then transferred to the inner mitochondrial membrane to continue cardiolipin synthesis. Fourth, magnesium-dependent phosphatidate cytidylyltransferase catalyzes the conversion of PA into CDP-diacylglycerol. Fifth, CDP-diacylglycerol--glycerol-3-phosphate 3-phosphatidyltransferase synthesizes phosphatidylglycerophosphate (PGP). Sixth, phosphatidylglycerophosphatase and protein-tyrosine phosphatase dephosphorylates PGP to form phosphatidylglycerol (PG). Last, cardiolipin synthase catalyzes the synthesis of cardiolipin by transferring a phosphatidyl group from a second CDP-diacylglycerol to PG. It requires a divalent metal cation cofactor. Newly synthesized cardiolipins undergo remodeling, a process carried out by the enzyme tafazzin. A mutated tafazzin gene disrupts this post-synthetic remodeling and causes Barth syndrome (BTHS), an X-linked human disease (PMID: 16973164). BTHS patients seem to lack acyl specificity and consequently, many potential cardiolipin species can exist (PMID: 16226238).

Proteins
Phosphatidate cytidylyltransferase 2 (CDS2, O95674); Cardiolipin synthase (CRLS1, Q9UJA2); CDP-diacylglycerol--glycerol-3-phosphate 3-phosphatidyltransferase, mitochondrial (PGS1, Q32NB8); Glycerol-3-phosphate acyltransferase 1, mitochondrial (GPAM, Q9HCL2); Glycerol-3-phosphate dehydrogenase [NAD(+)], cytoplasmic (GPD1, P21695); Phosphatidylglycerophosphatase and protein-tyrosine phosphatase 1 (PTPMT1, Q8WUK0); 1-acyl-sn-glycerol-3-phosphate acyltransferase epsilon (AGPAT5, Q9NUQ2)

Metabolites
CDP-DG(i-13:0/i-20:0); CDP-DG(i-21:0/a-25:0); CL(i-13:0/i-20:0/i-21:0/a-25:0); Coenzyme A; Cytidine monophosphate; Cytidine triphosphate; Dihydroxyacetone phosphate; Glycerol 3-phosphate; Hydrogen Ion; Isoeicosanoyl-CoA; Isotridecanoyl-CoA; LPA(i-13:0/0:0); NAD; NADH; PA(i-13:0/i-20:0); PG(i-13:0/i-20:0); PGP(i-13:0/i-20:0); Phosphate; Pyrophosphate; Water

Reactions and transport
1. NADH + Dihydroxyacetone phosphate + Hydrogen Ion => NAD + Glycerol 3-phosphate; catalysed by Glycerol-3-phosphate dehydrogenase [NAD(+)], cytoplasmic (GPD1)
2. Isotridecanoyl-CoA + Glycerol 3-phosphate => Coenzyme A + LPA(i-13:0/0:0); catalysed by Glycerol-3-phosphate acyltransferase 1, mitochondrial (GPAM)
3. LPA(i-13:0/0:0) + Isoeicosanoyl-CoA => Coenzyme A + PA(i-13:0/i-20:0); catalysed by 1-acyl-sn-glycerol-3-phosphate acyltransferase epsilon (AGPAT5)
4. Cytidine triphosphate + PA(i-13:0/i-20:0) => CDP-DG(i-13:0/i-20:0) + Pyrophosphate; catalysed by Phosphatidate cytidylyltransferase 2 (CDS2); EC 2.7.7.41
5. CDP-DG(i-13:0/i-20:0) + Glycerol 3-phosphate => Cytidine monophosphate + PGP(i-13:0/i-20:0); catalysed by CDP-diacylglycerol--glycerol-3-phosphate 3-phosphatidyltransferase, mitochondrial (PGS1); EC 2.7.8.5
6. Water + PGP(i-13:0/i-20:0) => PG(i-13:0/i-20:0) + Phosphate; catalysed by Phosphatidylglycerophosphatase and protein-tyrosine phosphatase 1 (PTPMT1)
7. CDP-DG(i-21:0/a-25:0) + PG(i-13:0/i-20:0) => Cytidine monophosphate + CL(i-13:0/i-20:0/i-21:0/a-25:0); catalysed by Cardiolipin synthase (CRLS1)

Linked pathways
Glycolysis via Dihydroxyacetone phosphate

References
PMID 16678169, PMID 21173190, PMID 22409430, PMID 18238778, PMID 16460752, PMID 24549054, PMID 7772607, PMID 14702039, PMID 17974005